Arachidonic acid metabolism in Geobacillus sp. (strain Y412MC61)
Subsystem of Path2Models BMID000000141222, a genome-scale metabolic model of Geobacillus sp. (strain Y412MC61). It holds 4 reactions and 4 genes.
The model assigns no subsystems; reactions are grouped by the KEGG pathway of their KEGG reaction, so a group may be only a fragment of its pathway. Arrows are two-way because the pipeline did not curate directions.

reaction | equation | compartment | EC | gene rule | PMID
Glutathione: 15-HPETE oxidoreductase | 15(S)-HPETE(1-) + 2 glutathione ⇌ glutathione disulfide(2-) + H2O + 15(S)-HETE(1-) | intracellular | 1.11.1.9 | GYMC61_2597 | -
Glutathione: 5-HPETE oxidoreductase | 2 glutathione + 5(S)-HPTE ⇌ glutathione disulfide(2-) + H2O + 5-hydroxy-6E,8Z,11Z,14Z-icosatetraenoate | intracellular | 1.11.1.9 | GYMC61_2597 | -
(5-Glutamyl)-peptide:amino-acid 5-glutamyltransferase | H(+) + an L-amino acid + leukotriene C4 ⇌ 5-L-glutamyl amino acid + leukotriene D4 | intracellular | 2.3.2.2 | GYMC61_3397 or MetaCyc_GI3L_3514_MONOMER | -
R05055 | H2O + leukotriene D4 ⇌ leukotriene E4(1-) + glycine | intracellular | 2.3.2.-, 2.3.2.2, 3.4.13.19, 3.4.14.6 | MetaCyc_GI3L_2182_MONOMER | -